AGORA2 Mycobacterium avium subsp paratuberculosis S397: Nucleotide sugar metabolism
Organism: Mycobacterium avium subsp paratuberculosis S397
5 reactions and 7 genes.
Reactions are grouped by the subsystem they have in other AGORA2 strains.

1. S-adenosyl-L-methionine:dTDP-3-amino-3,4,6-trideoxy-alpha-D-glucopyranose 3-N,N-dimethyltransferase (ATOGPDMT)
   2 S-Adenosyl-L-methionine + dTDP-3-amino-3,4,6-trideoxy-alpha-D-glucose <-> 2 S-Adenosyl-L-homocysteine + dTDP-alpha-D-desosamine + 2 H+  (cytoplasm)
   Genes: WP_031350157.1 or WP_009977502.1

2. S-adenosyl-L-methionine:dTDP-4-oxo-2,6-dideoxy-L-mannose methyltransferase (ODDOMMT)
   S-Adenosyl-L-methionine + dTDP-4-oxo-2,6-dideoxy-L-mannose <-> S-Adenosyl-L-homocysteine + dTDP-3-methyl-4-oxo-2,6-dideoxy-L-glucose + H+  (cytoplasm)
   Genes: WP_031350157.1 or WP_009977502.1

3. ADP:glucose-1-phosphate adenylyltransferase (G1PAT)
   ADP + D-Glucose 1-phosphate + H+ <-> ADP alpha-D-glucoside(2-) + phosphate  (cytoplasm)
   Genes: WP_003875477.1

4. Glucose-1-Phosphate Thymidylyltransferase (G1PTT), EC 2.7.7.24
   dTTP + D-Glucose 1-phosphate + H+ -> dTDP-glucose(2-) + Diphosphate  (cytoplasm)
   Genes: MAPS_RS08810 or WP_003873885.1
   MetaNetX MNXR69063

5. DTDPglucose 4, 6-Dehydratase (TDPGDH), EC 4.2.1.46
   dTDP-glucose(2-) -> dTDP-4-dehydro-6-deoxy-alpha-D-glucose(2-) + H2O  (cytoplasm)
   Genes: WP_003873450.1 or MAPS_RS06715
   MetaNetX MNXR5009